Cardiolipin Biosynthesis CL(14:0/18:4(6Z,9Z,12Z,15Z)/20:4(5Z,8Z,11Z,14Z)/18:0) (PW203105)

Organism: Homo sapiens
Category: Metabolic

Summary:
Cardiolipin (CL) is an important component of the inner mitochondrial membrane where it constitutes about 20% of the total lipid composition. It is essential for the optimal function of numerous enzymes that are involved in mitochondrial energy metabolism (Wikipedia). Cardiolipin biosynthesis occurs mainly in the mitochondria, but there also exists an alternative synthesis route for CDP-diacylglycerol that takes place in the endoplasmic reticulum. This second route may supplement this pathway. All membrane-localized enzymes are coloured dark green in the image. First, dihydroxyacetone phosphate (or glycerone phosphate) from glycolysis is used by the cytosolic enzyme glycerol-3-phosphate dehydrogenase [NAD(+)] to synthesize sn-glycerol 3-phosphate. Second, the mitochondrial outer membrane enzyme glycerol-3-phosphate acyltransferase esterifies an acyl-group to the sn-1 position of sn-glycerol 3-phosphate to form 1-acyl-sn-glycerol 3-phosphate (lysophosphatidic acid or LPA). Third, the enzyme 1-acyl-sn-glycerol-3-phosphate acyltransferase converts LPA into phosphatidic acid (PA or 1,2-diacyl-sn-glycerol 3-phosphate) by esterifying an acyl-group to the sn-2 position of the glycerol backbone. PA is then transferred to the inner mitochondrial membrane to continue cardiolipin synthesis. Fourth, magnesium-dependent phosphatidate cytidylyltransferase catalyzes the conversion of PA into CDP-diacylglycerol. Fifth, CDP-diacylglycerol--glycerol-3-phosphate 3-phosphatidyltransferase synthesizes phosphatidylglycerophosphate (PGP). Sixth, phosphatidylglycerophosphatase and protein-tyrosine phosphatase dephosphorylates PGP to form phosphatidylglycerol (PG). Last, cardiolipin synthase catalyzes the synthesis of cardiolipin by transferring a phosphatidyl group from a second CDP-diacylglycerol to PG. It requires a divalent metal cation cofactor.

Reactions among these elements:
1. Dihydroxyacetone phosphate + NADH => Glycerol 3-phosphate + NAD; catalysed by Glycerol-3-phosphate dehydrogenase [NAD(+)], cytoplasmic (GPD1)
2. Tetradecanoyl-CoA  + Glycerol 3-phosphate => Coenzyme A + LysoPA(14:0/0:0); catalysed by Glycerol-3-phosphate acyltransferase (GPAM), glycerol-3-phosphate acyltransferase
3. LysoPA(14:0/0:0) + Stearidonoyl-CoA => Coenzyme A + PA(14:0/18:4(6Z,9Z,12Z,15Z)); catalysed by 1-Acyl-sn-glycerol-3-phosphate acyltransferase epsilon

Proteins:
Glycerol-3-phosphate dehydrogenase [NAD(+)], cytoplasmic (GPD1, P21695); 1-Acyl-sn-glycerol-3-phosphate acyltransferase epsilon (AGPAT5, Q9NUQ2); Phosphatidate cytidylyltransferase 2 (CDS2, O95674); CDP-diacylglycerol--glycerol-3-phosphate 3-phosphatidyltransferase, mitochondrial (PGS1, Q32NB8); Phosphatidylglycerophosphatase and protein-tyrosine phosphatase 1 (PTPMT1, Q8WUK0); Cardiolipin synthase (CRLS1, Q9UJA2); Glycerol-3-phosphate acyltransferase

Genes in the diagram:
GPAM

Metabolites:
CDP-DG(20:4(5Z,8Z,11Z,14Z)/18:0); Coenzyme A; Cytidine monophosphate; Cytidine triphosphate; Dihydroxyacetone phosphate; Glycerol 3-phosphate; Hydrogen Ion; LysoPA(14:0/0:0); NAD; NADH; PA(14:0/18:4(6Z,9Z,12Z,15Z)); PG(16:0/16:0); Phosphate; Pyrophosphate; Stearidonoyl-CoA; Tetradecanoyl-CoA ; Water

References:
PMID 16678169, PMID 21173190, PMID 22409430, PMID 16460752